One subsystem of BC03_26 (blhansen/GEM_method_review), a genome-scale metabolic model of an organism or community that the file does not name: 99 reactions and 32 genes.
The model file names no subsystems; reactions are grouped by the subsystem or pathway that their identifiers have in BiGG, VMH, KEGG or MetaCyc, so a group may be only a fragment of its pathway.

reaction | equation | compartment | EC | gene rule | PMID
fatty-acyl-ACP hydrolase | Dodecanoyl-[acyl-carrier protein] + H2O <-> acyl-carrier protein + dodecanoate + H+ | cytoplasm | - | HGNC:25625 | -
(S)-3-Hydroxyhexadecanoyl-CoA:NAD+ oxidoreductase Fatty acid elongation in mitochondria / Fatty acid metabolism EC:1.1.1.35 EC:1.1.1.211 | (S)-3-hydroxypalmitoyl-CoA(4-) + NAD(1-) -> 3-oxopalmitoyl-CoA(4-) + H+ + NADH(2-) | peroxisome | - | HGNC:3247 or HGNC:5213 | -
RE0512 | (3S)-3-hydroxylinoleoyl-CoA + NAD(1-) <-> 3-oxolinoleoyl-CoA + H+ + NADH(2-) | peroxisome | - | HGNC:3247 or HGNC:5213 | -
RE1525 | (3S)-3-hydroxy-cis,cis-palmito-7,10-dienoyl-CoA + NAD(1-) <-> 3-oxo-cis,cis-7,10-hexadecadienoyl-CoA + H+ + NADH(2-) | peroxisome | - | HGNC:3247 or HGNC:5213 | -
RE1526 | 3(S)-hydroxy-5Z,8Z-tetradecadienoyl-CoA + NAD(1-) <-> 3-oxo-cis,cis-5,8-tetradecadienoyl-CoA + H+ + NADH(2-) | peroxisome | - | HGNC:3247 or HGNC:5213 | -
RE1527 | (3S)-3-hydroxydodec-cis-6-enoyl-CoA + NAD(1-) <-> 3-oxolaur-6-cis-enoyl-CoA + H+ + NADH(2-) | peroxisome | - | HGNC:3247 or HGNC:5213 | -
RE2987 | 3(S)-hydroxy-dihomo-gama-linolenoyl-CoA + NAD(1-) <-> 3-oxo-dihomo-gama-linolenoyl-CoA + H+ + NADH(2-) | peroxisome | - | HGNC:3247 or HGNC:5213 | -
RE2991 | 3(S)-hydroxy-6Z,9Z,12Z-octadecatrienoyl-CoA + NAD(1-) <-> 3-oxo-6Z,9Z,12Z-octadecatrienoyl-CoA + H+ + NADH(2-) | peroxisome | - | HGNC:3247 or HGNC:5213 | -
RE3082 | 3(R)-hydroxy-pristanoyl-CoA + NAD(1-) <-> 3-oxopristanoyl-CoA(4-) + H+ + NADH(2-) | peroxisome | - | HGNC:3247 or HGNC:5213 | -
RE3156 | 3(S)-hydroxy-tetracosa-6,9,12,15,18-all-cis-pentaenoyl-CoA + NAD(1-) <-> 3-oxo-all-cis-6,9,12,15,18-tetracosapentaenoyl-CoA + H+ + NADH(2-) | peroxisome | - | HGNC:3247 or HGNC:5213 | -
RE1516 | FAD + linoleoyl-CoA <-> trans,cis,cis-2,9,12-octadecatrienoyl-CoA + FADH2(2-) | mitochondrion | - | HGNC:88 | -
RE1523 | trans,cis,cis-2,9,12-octadecatrienoyl-CoA + H2O <-> (3S)-3-hydroxylinoleoyl-CoA | mitochondrion | - | HGNC:3151 or HGNC:3247 or HGNC:4801 or HGNC:4803 | -
RE0512 | (3S)-3-hydroxylinoleoyl-CoA + NAD(1-) -> 3-oxolinoleoyl-CoA + H+ + NADH(2-) | mitochondrion | - | HGNC:3247 or HGNC:4799 or HGNC:4800 or HGNC:4801 or HGNC:4803 or HGNC:5213 | -
RE1531 | 3-oxolinoleoyl-CoA + coenzyme A(4-) <-> cis,cis-palmito-7,10-dienoyl-CoA + acetyl-CoA(4-) | mitochondrion | - | HGNC:4801 or HGNC:4803 or HGNC:83 | -
RE1517 | cis,cis-palmito-7,10-dienoyl-CoA + FAD <-> trans,cis,cis-2,7,10-hexadecatrienoyl-CoA + FADH2(2-) | mitochondrion | - | HGNC:88 | -
RE1522 | trans,cis,cis-2,7,10-hexadecatrienoyl-CoA + H2O <-> (3S)-3-hydroxy-cis,cis-palmito-7,10-dienoyl-CoA | mitochondrion | - | HGNC:3151 or HGNC:3247 or HGNC:4801 or HGNC:4803 | -
RE1525 | (3S)-3-hydroxy-cis,cis-palmito-7,10-dienoyl-CoA + NAD(1-) <-> 3-oxo-cis,cis-7,10-hexadecadienoyl-CoA + H+ + NADH(2-) | mitochondrion | - | HGNC:4799 or HGNC:4800 or (HGNC:4801 and HGNC:4803) | -
RE1532 | 3-oxo-cis,cis-7,10-hexadecadienoyl-CoA + coenzyme A(4-) <-> cis,cis-myristo-5,8-dienoyl-CoA + acetyl-CoA(4-) | mitochondrion | - | HGNC:4801 or HGNC:4803 or HGNC:83 | -
RE1518 | cis,cis-myristo-5,8-dienoyl-CoA + FAD <-> trans-2-cis,cis-5,8-tetradecatrienoyl-CoA + FADH2(2-) | mitochondrion | - | HGNC:88 | -
RE1521 | trans-2-cis,cis-5,8-tetradecatrienoyl-CoA + H2O <-> 3(S)-hydroxy-5Z,8Z-tetradecadienoyl-CoA | mitochondrion | - | HGNC:3151 or HGNC:3247 or HGNC:4801 or HGNC:4803 | -
RE1526 | 3(S)-hydroxy-5Z,8Z-tetradecadienoyl-CoA + NAD(1-) <-> 3-oxo-cis,cis-5,8-tetradecadienoyl-CoA + H+ + NADH(2-) | mitochondrion | - | HGNC:4799 or HGNC:4800 or (HGNC:4801 and HGNC:4803) | -
RE1533 | 3-oxo-cis,cis-5,8-tetradecadienoyl-CoA + coenzyme A(4-) + 4 H+ <-> (3Z,6Z)-dodecadienoyl-CoA + acetyl-CoA(4-) | mitochondrion | - | HGNC:4801 or HGNC:4803 or HGNC:83 | -
RE1573 | (3Z,6Z)-dodecadienoyl-CoA <-> (2-trans,6-cis)-dodeca-2,6-dienoyl-CoA | mitochondrion | - | HGNC:14601 or HGNC:2703 | -
RE1520 | H2O + (2-trans,6-cis)-dodeca-2,6-dienoyl-CoA <-> (3S)-3-hydroxydodec-cis-6-enoyl-CoA + 4 H+ | mitochondrion | - | HGNC:3151 or HGNC:3247 or HGNC:4801 or HGNC:4803 | -
RE1527 | (3S)-3-hydroxydodec-cis-6-enoyl-CoA + NAD(1-) <-> 3-oxolaur-6-cis-enoyl-CoA + H+ + NADH(2-) | mitochondrion | - | HGNC:4799 or HGNC:4800 or (HGNC:4801 and HGNC:4803) | -
RE1534 | 3-oxolaur-6-cis-enoyl-CoA + coenzyme A(4-) + 4 H+ <-> acetyl-CoA(4-) + cis-dec-4-enoyl-CoA | mitochondrion | - | HGNC:4801 or HGNC:4803 or HGNC:83 | -
RE3626 | cis-dec-4-enoyl-CoA + dioxygen -> (2-trans,4-cis)-deca-2,4-dienoyl-CoA + hydrogen peroxide | mitochondrion | - | - | -
reduction(C10:2-->C10:1)m | (2-trans,4-cis)-deca-2,4-dienoyl-CoA + NADPH(4-) -> trans-dec-3-enoyl-CoA(4-) + 3 H+ + NADP(3-) | mitochondrion | - | HGNC:2753 | -
RE3005 | (3S)-3-hydroxy-cis-8-tetradecenoyl-CoA + NAD(1-) <-> 3-oxo-cis-8-tetradecenoyl-CoA + H+ + NADH(2-) | mitochondrion | - | HGNC:3247 or HGNC:4799 or HGNC:4800 or HGNC:5213 | -
RE3177 | 3(S)-hydroxy-4(R),8-dimethyl-nonanoyl-CoA + NAD(1-) <-> 3-oxo-4(R),8-dimethyl-nonanoyl-CoA + H+ + NADH(2-) | mitochondrion | - | HGNC:3247 or HGNC:4799 or HGNC:4800 or HGNC:4801 or HGNC:4803 or HGNC:5213 | -
RE3178 | 3(S)-hydroxy-2(S),6-dimethyl-heptanoyl-CoA + NAD(1-) <-> 3-oxo-(2S)-methylisocapryloyl-CoA + H+ + NADH(2-) | mitochondrion | - | HGNC:3247 or HGNC:4799 or HGNC:4800 or HGNC:4801 or HGNC:4803 or HGNC:5213 | -
RE3179 | 3(S)-hydroxy-4-methyl-pentanoyl-CoA + NAD(1-) <-> 3-oxo-4-methyl-pentanoyl-CoA + H+ + NADH(2-) | mitochondrion | - | HGNC:3247 or HGNC:4799 or HGNC:4800 or HGNC:4801 or HGNC:4803 or HGNC:5213 | -
RE2998 | cis,cis-myristo-5,8-dienoyl-CoA + dioxygen -> trans-2-cis,cis-5,8-tetradecatrienoyl-CoA + hydrogen peroxide | mitochondrion | - | HGNC:119 | -
RE1573 | (3Z,6Z)-dodecadienoyl-CoA <-> (2-trans,6-cis)-dodeca-2,6-dienoyl-CoA | peroxisome | - | HGNC:14601 or HGNC:5213 | -
RE2912 | ATP(4-) + coenzyme A(4-) + palmitoleate <-> palmitoleoyl-CoA(4-) + AMP(2-) + diphosphate(3-) | mitochondrion | - | HGNC:16496 or HGNC:16526 or HGNC:3569 or HGNC:3570 or HGNC:3571 | -
fatty acid beta oxidation(C10-->OHC10)m | decanoyl-CoA(4-) + FAD + H2O -> (S)-3-hydroxydecanoyl-CoA(4-) + FADH2(2-) | mitochondrion | - | - | -
transport of (S)-3-Hydroxydecanoyl-CoA from mitochondria into the cytosol | (S)-3-hydroxydecanoyl-CoA(4-) [mitochondrion] <-> (S)-3-hydroxydecanoyl-CoA(4-) [cytoplasm] | several | - | HGNC:2690 | -
production of 3-OHdecanoylcarnitinec | (S)-3-hydroxydecanoyl-CoA(4-) + (R)-carnitine <-> 3-hydroxydecanoylcarnitine + coenzyme A(4-) | cytoplasm | - | HGNC:18540 or HGNC:2328 or HGNC:2329 | -
transport of 3-hydroxydecanoyl carnitine into extra cellular space | 3-hydroxydecanoylcarnitine [cytoplasm] -> 3-hydroxydecanoylcarnitine [extracellular space] | several | - | - | -
EC:6.2.1.3 | ATP(4-) + coenzyme A(4-) + 4 FADH2(2-) + all-cis-octadeca-6,9,12,15-tetraenoic acid -> AMP(2-) + 4 FAD + diphosphate(3-) + stearoyl-CoA(4-) | cytoplasm | - | HGNC:10996 or HGNC:16496 or HGNC:16526 or HGNC:24174 or HGNC:3569 or HGNC:3570 or HGNC:3571 | -
production of isovalerylcarnitine | (R)-carnitine + isovaleryl-CoA(4-) <-> coenzyme A(4-) + isovaleryl carnitine | cytoplasm | - | HGNC:18540 or HGNC:2328 or HGNC:2329 | -
production of hexanoylcarnitine | (R)-carnitine + hexanoyl-CoA(4-) <-> O-hexanoylcarnitine + coenzyme A(4-) | cytoplasm | - | HGNC:18540 or HGNC:2328 or HGNC:2329 | -
production of octanoylcarnitine | (R)-carnitine + octanoyl-CoA(4-) <-> O-octanoyl-L-carnitine + coenzyme A(4-) | cytoplasm | - | HGNC:18540 or HGNC:2328 or HGNC:2329 | -
transport of octanoyl carnitine into the extra cellular space | O-octanoyl-L-carnitine [cytoplasm] -> O-octanoyl-L-carnitine [extracellular space] | several | - | - | -
transport of isovaleryl carnitine into the extra cellular space | isovaleryl carnitine [cytoplasm] -> isovaleryl carnitine [extracellular space] | several | - | - | -
fatty acid omega oxidation(w-OHC16-->C16DC)c | H2O + 2 NAD(1-) + 16-hydroxypalmitate -> H+ + hexadecanedioic acid + 2 NADH(2-) | cytoplasm | - | HGNC:253 and HGNC:403 | -
Active transport | (R)-carnitine [mitochondrion] + propionyl-CoA(4-) [cytoplasm] -> (R)-carnitine [cytoplasm] + propionyl-CoA(4-) [mitochondrion] | several | - | - | -
production of propionylcarnitine | (R)-carnitine + propionyl-CoA(4-) -> coenzyme A(4-) + O-propanoylcarnitine | cytoplasm | - | HGNC:18540 or HGNC:2328 or HGNC:2329 | -
transport of 2-methylcrotonoyl-CoA into cytosol | 2-methylcrotonoyl-CoA(4-) [mitochondrion] <-> 2-methylcrotonoyl-CoA(4-) [cytoplasm] | several | - | HGNC:2690 | -
transport of (R)-3-hydroxybutanoyl-CoA into cytosol | (R)-3-hydroxybutanoyl-CoA(4-) [mitochondrion] <-> (R)-3-hydroxybutanoyl-CoA(4-) [cytoplasm] | several | - | HGNC:2690 | -
transport of 3-hydroxytetradecenoyl coa from mitochondria into cytosol | 3-hydroxy tetradecenoyl-7-coa [mitochondrion] <-> 3-hydroxy tetradecenoyl-7-coa [cytoplasm] | several | - | HGNC:2690 | -
transport of 3-hydroxytetradeca dienoyl coa from mitochondria into cytosol | 3-hydroxy trans5,8tetradecadienoyl coa [mitochondrion] <-> 3-hydroxy trans5,8tetradecadienoyl coa [cytoplasm] | several | - | HGNC:2690 | -
transport of 3-hydroxy trans7,10-hexadecadienoylcoa from mitochondria into cytosol | 3-hydroxy trans7,10-hexadecadienoylcoa [mitochondrion] <-> 3-hydroxy trans7,10-hexadecadienoylcoa [cytoplasm] | several | - | HGNC:2690 | -
transport of glutaryl-CoA(5-) from mitochondria into cytosol | glutaryl-CoA(5-) [mitochondrion] <-> glutaryl-CoA(5-) [cytoplasm] | several | - | HGNC:2690 | -
transport of (S)-3-Hydroxydodecanoyl-CoA from mitochondria into the cytosol | (S)-3-hydroxylauroyl-CoA(4-) [mitochondrion] <-> (S)-3-hydroxylauroyl-CoA(4-) [cytoplasm] | several | - | HGNC:2690 | -
transport of 3-hydroxyhexadecanoylcoa from mitochondria into the cytosol | (S)-3-hydroxypalmitoyl-CoA(4-) [mitochondrion] <-> (S)-3-hydroxypalmitoyl-CoA(4-) [cytoplasm] | several | - | HGNC:2690 | -
transport of 3-hydroxyhexadecenoylcoa from mitochondria into the cytosol | 3-hydroxyhexadecenoylcoa [mitochondrion] <-> 3-hydroxyhexadecenoylcoa [cytoplasm] | several | - | HGNC:2690 | -
hexanoyl(n-C6:0)-CoA transport | hexanoyl-CoA(4-) [mitochondrion] -> hexanoyl-CoA(4-) [cytoplasm] | several | - | HGNC:2690 | -
transport of 3-hydroxyisovalerylcoa from mitochondria into the cytosol | 3-hydroxyisovaleryl-CoA [mitochondrion] <-> 3-hydroxyisovaleryl-CoA [cytoplasm] | several | - | HGNC:2690 | -
transport of (S)-3-Hydroxyoctadecanoyl-CoA from mitochondria into the cytosol | (S)-3-Hydroxyoctadecanoyl-CoA [mitochondrion] <-> (S)-3-Hydroxyoctadecanoyl-CoA [cytoplasm] | several | - | HGNC:2690 | -
transport of 3-hydroxyoctadecenoylcoa from mitochondria into the cytosol | 3-hydroxyoctadecenoylcoa [mitochondrion] <-> 3-hydroxyoctadecenoylcoa [cytoplasm] | several | - | HGNC:2690 | -
transport of (S)-3-Hydroxytetradecanoyl-CoA from mitochondria into the cytosol | (S)-3-hydroxytetradecanoyl-CoA(4-) [mitochondrion] <-> (S)-3-hydroxytetradecanoyl-CoA(4-) [cytoplasm] | several | - | HGNC:2690 | -
transport of Isovaleryl-CoA from mitochondria into cytosol | isovaleryl-CoA(4-) [mitochondrion] -> isovaleryl-CoA(4-) [cytoplasm] | several | - | HGNC:2690 | -
transport of 3-hydroxyoctadecadienoyl coa from mitochondria into cytosol | 3-hydroxyoctadecadienoylcoa [mitochondrion] <-> 3-hydroxyoctadecadienoylcoa [cytoplasm] | several | - | HGNC:2690 | -
transport of myristoyl carnitine into extra cellular space | O-tetradecanoyl-L-carnitine [cytoplasm] -> O-tetradecanoyl-L-carnitine [extracellular space] | several | - | - | -
Palmitate:CoA ligase (AMP-forming) Fatty acid metabolism EC:6.2.1.3 | ATP(4-) + coenzyme A(4-) + palmitate -> AMP(2-) + palmitoyl-CoA(4-) + diphosphate(3-) | endoplasmic reticulum | 6.2.1.3 | HGNC:10996 or HGNC:16496 or HGNC:16526 or HGNC:24174 or HGNC:3569 or HGNC:3570 or HGNC:3571 | -
EC:6.2.1.3 | ATP(4-) + coenzyme A(4-) + palmitoleate <-> palmitoleoyl-CoA(4-) + AMP(2-) + diphosphate(3-) | endoplasmic reticulum | - | HGNC:10996 or HGNC:16496 or HGNC:16526 or HGNC:24174 or HGNC:3569 or HGNC:3570 or HGNC:3571 | -
RE3114 | ATP(4-) + coenzyme A(4-) + alpha-linolenate <-> AMP(2-) + alpha-linolenoyl-CoA + diphosphate(3-) | endoplasmic reticulum | - | HGNC:10996 or HGNC:16496 or HGNC:16526 or HGNC:3569 or HGNC:3570 or HGNC:3571 | -
RE3132 | ATP(4-) + coenzyme A(4-) + all-cis-5,8,11,14,17-icosapentaenoate <-> AMP(2-) + diphosphate(3-) + (5Z,8Z,11Z,14Z,17Z)-icosapentaenoyl-CoA(4-) | endoplasmic reticulum | - | HGNC:10996 or HGNC:16496 or HGNC:16526 or HGNC:3569 or HGNC:3570 or HGNC:3571 | -
RE3146 | ATP(4-) + coenzyme A(4-) + (6Z,9Z,12Z,15Z,18Z,21Z)-tetracosahexaenoate <-> AMP(2-) + diphosphate(3-) + (6Z,9Z,12Z,15Z,18Z,21Z)-tetracosahexaenoyl-CoA(4-) | endoplasmic reticulum | - | HGNC:10996 or HGNC:16496 or HGNC:16526 or HGNC:3569 or HGNC:3570 or HGNC:3571 | -
RE3160 | ATP(4-) + coenzyme A(4-) + (6Z,9Z,12Z,15Z,18Z)-tetracosapentaenoate <-> AMP(2-) + diphosphate(3-) + (6Z,9Z,12Z,15Z,18Z)-tetracosapentaenoyl-CoA(4-) | endoplasmic reticulum | - | HGNC:10996 or HGNC:16496 or HGNC:16526 or HGNC:3569 or HGNC:3570 or HGNC:3571 | -
Palmitoyl-CoA:L-carnitine O-palmitoyltransferase Fatty acid metabolism EC:2.3.1.21 | (R)-carnitine + linoleoyl-CoA <-> coenzyme A(4-) + O-linoelaidylcarnitine | endoplasmic reticulum | - | - | -
Palmitoyl-CoA:L-carnitine O-palmitoyltransferase Fatty acid metabolism EC:2.3.1.21 | arachidonoyl-CoA(4-) + (R)-carnitine <-> C20:4 carnitine + coenzyme A(4-) | endoplasmic reticulum | - | - | -
EC:6.2.1.3 | ATP(4-) + coenzyme A(4-) + palmitoleate -> AMP(2-) + (E)-hexadec-2-enoyl-CoA(4-) + diphosphate(3-) | endoplasmic reticulum | - | HGNC:10996 or HGNC:16496 or HGNC:16526 or HGNC:24174 or HGNC:3569 or HGNC:3570 or HGNC:3571 | -
EC:6.2.1.3 | ATP(4-) + coenzyme A(4-) + stearate -> AMP(2-) + diphosphate(3-) + stearoyl-CoA(4-) | endoplasmic reticulum | - | HGNC:10996 or HGNC:16496 or HGNC:16526 or HGNC:24174 or HGNC:3569 or HGNC:3570 or HGNC:3571 | -
EC:6.2.1.3 | ATP(4-) + coenzyme A(4-) + oleate -> AMP(2-) + oleoyl-CoA(4-) + diphosphate(3-) | endoplasmic reticulum | - | HGNC:10996 or HGNC:16496 or HGNC:16526 or HGNC:24174 or HGNC:3569 or HGNC:3570 or HGNC:3571 | -
EC:6.2.1.3 | ATP(4-) + coenzyme A(4-) + linoleate -> AMP(2-) + linoleoyl-CoA + diphosphate(3-) | endoplasmic reticulum | 6.2.1.3 | HGNC:10996 or HGNC:16496 or HGNC:16526 or HGNC:24174 or HGNC:3569 or HGNC:3570 or HGNC:3571 | -
EC:6.2.1.3 | ATP(4-) + coenzyme A(4-) + alpha-linolenate -> AMP(2-) + gamma-linolenoyl-CoA(4-) + diphosphate(3-) | endoplasmic reticulum | - | HGNC:10996 or HGNC:16496 or HGNC:16526 or HGNC:24174 or HGNC:3569 or HGNC:3570 or HGNC:3571 | -
EC:6.2.1.3 | ATP(4-) + coenzyme A(4-) + gamma-linolenate -> AMP(2-) + gamma-linolenoyl-CoA(4-) + diphosphate(3-) | endoplasmic reticulum | - | HGNC:10996 or HGNC:16496 or HGNC:16526 or HGNC:24174 or HGNC:3569 or HGNC:3570 or HGNC:3571 | -
EC:6.2.1.3 | arachidonate + ATP(4-) + coenzyme A(4-) -> AMP(2-) + arachidonoyl-CoA(4-) + diphosphate(3-) | endoplasmic reticulum | 6.2.1.15 | HGNC:10996 or HGNC:16496 or HGNC:16526 or HGNC:24174 or HGNC:3569 or HGNC:3570 or HGNC:3571 | -
fatty acid activation(C16DC)er | ATP(4-) + coenzyme A(4-) + hexadecanedioic acid -> AMP(2-) + 2 H+ + hexadecanedioylcoa + diphosphate(3-) | endoplasmic reticulum | - | HGNC:16526 | -
transport of hexadecanedioyl coa | hexadecanedioylcoa [endoplasmic reticulum] <-> hexadecanedioylcoa [cytoplasm] | several | - | HGNC:2690 | -
transport of hexadecanedioyl coa | hexadecanedioylcoa [endoplasmic reticulum] -> hexadecanedioylcoa [peroxisome] | several | - | HGNC:2690 | -
fatty acid beta oxidation(C16DC-->C14DC)x | coenzyme A(4-) + H2O + hexadecanedioylcoa + NAD(1-) + dioxygen -> acetyl-CoA(4-) + tetradecanedioylcoa + hydrogen peroxide + H+ + NADH(2-) | peroxisome | - | HGNC:119 and HGNC:3247 and HGNC:5213 and HGNC:82 | -
fatty acid beta oxidation(C14DC-->C12DC)x | tetradecanedioylcoa + coenzyme A(4-) + H2O + NAD(1-) + dioxygen -> acetyl-CoA(4-) + dodecanedioylcoa + hydrogen peroxide + H+ + NADH(2-) | peroxisome | - | HGNC:119 and HGNC:3247 and HGNC:5213 and HGNC:82 | -
fatty acid beta oxidation(C12DC-->C10DC)x | dodecanedioylcoa + coenzyme A(4-) + H2O + NAD(1-) + dioxygen -> acetyl-CoA(4-) + hydrogen peroxide + H+ + NADH(2-) + sebacoylcoa | peroxisome | - | HGNC:119 and HGNC:3247 and HGNC:5213 and HGNC:82 | -
fatty acid beta oxidation(C10DC-->C8DC) | coenzyme A(4-) + H2O + NAD(1-) + dioxygen + sebacoylcoa -> acetyl-CoA(4-) + hydrogen peroxide + H+ + NADH(2-) + suberylcoa | peroxisome | - | HGNC:119 and HGNC:3247 and HGNC:5213 and HGNC:82 | -
fatty acid beta oxidation(C8DC-->C6DC)x | coenzyme A(4-) + H2O + NAD(1-) + dioxygen + suberylcoa -> acetyl-CoA(4-) + adipoyl-CoA + hydrogen peroxide + H+ + NADH(2-) | peroxisome | - | HGNC:119 and HGNC:3247 and HGNC:5213 and HGNC:82 | -
fatty acid beta oxidation(C6DC-->C4DC)x | adipoyl-CoA + coenzyme A(4-) + H2O + NAD(1-) + dioxygen -> acetyl-CoA(4-) + hydrogen peroxide + H+ + NADH(2-) + succinyl-CoA(5-) | peroxisome | - | HGNC:119 and HGNC:3247 and HGNC:5213 and HGNC:82 | -
thioesterification of succinyl coa for release into cytosol | H2O + succinyl-CoA(5-) -> coenzyme A(4-) + H+ + succinate(2-) | peroxisome | 3.1.2.3 | HGNC:15919 or HGNC:19748 | -
RE3074 | (2R,6S,10S)-pristanate + ATP(4-) + coenzyme A(4-) <-> (2S)-pristanoyl-CoA + AMP(2-) + diphosphate(3-) | peroxisome | - | HGNC:10996 or HGNC:16496 or HGNC:16526 or HGNC:3569 or HGNC:3570 or HGNC:3571 | -
fatty acid beta oxidation(C10:1-->C8:0)x | coenzyme A(4-) + trans-dec-2-enoyl-CoA(4-) + H2O + NAD(1-) -> acetyl-CoA(4-) + H+ + NADH(2-) + octanoyl-CoA(4-) | peroxisome | - | HGNC:3247 and HGNC:5213 and HGNC:82 | -
fatty acid beta xoidation(C12:1-->C10)x | coenzyme A(4-) + trans-dodec-2-enoyl-CoA(4-) + H2O + NAD(1-) -> acetyl-CoA(4-) + decanoyl-CoA(4-) + H+ + NADH(2-) | peroxisome | - | HGNC:3247 and HGNC:5213 and HGNC:82 | -
Beta oxidation of long chain fatty acid | coenzyme A(4-) + decanoyl-CoA(4-) + H2O + NAD(1-) + dioxygen -> acetyl-CoA(4-) + hydrogen peroxide + H+ + NADH(2-) + octanoyl-CoA(4-) | peroxisome | - | (HGNC:10606 and HGNC:119 and (HGNC:3247 or HGNC:5213)) or (HGNC:119 and (HGNC:3247 or HGNC:5213) and HGNC:82) | -
Beta oxidation of long chain fatty acid | coenzyme A(4-) + lauroyl-CoA(4-) + H2O + NAD(1-) + dioxygen -> acetyl-CoA(4-) + decanoyl-CoA(4-) + hydrogen peroxide + H+ + NADH(2-) | peroxisome | - | (HGNC:10606 and HGNC:119 and (HGNC:3247 or HGNC:5213)) or (HGNC:119 and (HGNC:3247 or HGNC:5213) and HGNC:82) | -
Beta oxidation of long chain fatty acid | coenzyme A(4-) + H2O + NAD(1-) + dioxygen + myristoyl-CoA(4-) -> acetyl-CoA(4-) + lauroyl-CoA(4-) + hydrogen peroxide + H+ + NADH(2-) | peroxisome | - | (HGNC:10606 and HGNC:119 and (HGNC:3247 or HGNC:5213)) or (HGNC:119 and (HGNC:3247 or HGNC:5213) and HGNC:82) | -
Beta oxidation of long chain fatty acid | coenzyme A(4-) + H2O + NAD(1-) + dioxygen + palmitoyl-CoA(4-) -> acetyl-CoA(4-) + hydrogen peroxide + H+ + NADH(2-) + myristoyl-CoA(4-) | peroxisome | - | (HGNC:10606 and HGNC:119 and (HGNC:3247 or HGNC:5213)) or (HGNC:119 and (HGNC:3247 or HGNC:5213) and HGNC:82) | -
EC:1.3.3.6 | dioxygen + myristoyl-CoA(4-) -> hydrogen peroxide + trans-tetradec-2-enoyl-CoA(4-) | peroxisome | - | HGNC:119 or HGNC:121 | -
(S)-3-Hydroxytetradecanoyl-CoA hydro-lyase Fatty acid elongation in mitochondria / Fatty acid metabolism EC:4.2.1.17 | H2O + trans-tetradec-2-enoyl-CoA(4-) -> (S)-3-hydroxytetradecanoyl-CoA(4-) | peroxisome | - | HGNC:3151 and HGNC:3247 and HGNC:4801 | -

Genes: HGNC:25625, HGNC:10996, HGNC:16496, HGNC:16526, HGNC:24174, HGNC:3569, HGNC:3570, HGNC:3571, HGNC:3247, HGNC:5213, HGNC:3151, HGNC:4801, HGNC:119, HGNC:121, HGNC:4799, HGNC:4800, HGNC:4803, HGNC:88, HGNC:83, HGNC:14601, HGNC:2703, HGNC:18540, HGNC:2328, HGNC:2329, HGNC:82, HGNC:2753, HGNC:253, HGNC:403, HGNC:15919, HGNC:19748, HGNC:2690, HGNC:10606

Subsystem: Fatty acid oxidation